Glyoxylate and dicarboxylate metabolism in Escherichia coli DEC4A
Subsystem of AGORA2 Escherichia coli DEC4A, a genome-scale metabolic model of Escherichia coli DEC4A, version 2.01. It holds 16 reactions and 37 genes.

- 2-Hydroxy-3-oxoadipate + CO2 <=> 2-Oxoglutarate + glyoxylate + H+ in the cytosol. 2-Hydroxy-3-oxoadipate glyoxylate-lyase (carboxylating), encoded by BD60_RS11515.
- 2 glyoxylate + H+ => 2-Hydroxy-3-oxopropanoate + CO2 in the cytosol. glyoxalate carboligase (EC 4.1.1.47), encoded by WP_001096881.1 or BD60_RS22275.
- 3-hydroxypyruvate <=> 2-Hydroxy-3-oxopropanoate in the cytosol. hydroxypyruvate isomerase (EC 5.3.1.22), encoded by WP_000943570.1 or BD60_RS22270.
- 2-Hydroxy-3-oxopropanoate + H+ + NADH => D-glycerate + NAD+ in the cytosol. tartronate semialdehyde reductase irreversible, encoded by (WP_001303675.1 or WP_000765822.1 or BD60_RS07475 or BD60_RS22265) or (WP_000765822.1 or WP_001303675.1 or BD60_RS07475 or BD60_RS22265).
- ATP + D-glycerate => D-Glycerate 2-phosphate + ADP + H+ in the cytosol. Glycerate Kinase (EC 2.7.1.165, 2.7.1.31), encoded by WP_001302086.1 or BD60_RS10800 or BD60_RS14910.
- 2-Hydroxy-3-oxopropanoate + H+ + NADPH <=> D-glycerate + NADP+ in the cytosol. tartronate semialdehyde reductase, NADP (EC 1.1.1.60), encoded by (WP_001303675.1 or WP_000765822.1 or BD60_RS07475 or BD60_RS22265) or (BD60_RS07475 or BD60_RS22265 or WP_000765822.1 or WP_001303675.1).
- glyoxylate + H2O + NAD+ => 2 H+ + NADH + oxalate(2-) in the cytosol. Glyoxylate Oxidase, encoded by WP_001075665.1 or WP_000048659.1 or WP_000115947.1 or WP_000153502.1 or WP_001301920.1.
- CoA + H+ + L-malate <=> Acetyl-CoA + glyoxylate + H2O in the cytosol. Glyoxylate synthase, reversible (EC 2.3.3.9), encoded by 868149.3.1959_44.peg.
- Formate + NAD+ => CO2 + NADH in the cytosol. Formate Dehydrogenase (EC 1.2.1.2), encoded by BD60_RS16955 or (BD60_RS16945 or BD60_RS16940) or BD60_RS16950 or BD60_RS17070 or (BD60_RS03635 or BD60_RS03630) or BD60_RS03645 or BD60_RS03640 or BD60_RS03625.
- glycolaldehyde + H2O + NAD+ <=> glycolate + 2 H+ + NADH in the cytosol. Glycolaldehyde dehydrogenase (EC 1.2.1.21), encoded by BD60_RS16675.
- H+ + (S)-lactaldehyde + NADH <=> (S)-propane-1,2-diol + NAD+ in the cytosol. lacaldehyde reductase (S-propane-1,2-diol forming) (EC 1.1.1.77), encoded by (BD60_RS09095 or WP_000013588.1) or (WP_000013588.1 or BD60_RS09095).
- 2-phosphonatoglycolate(3-) + H2O => glycolate + phosphate in the cytosol. Phosphoglycolate Phosphatase (EC 3.1.3.18), encoded by BD60_RS06560 or WP_000032691.1.
- H+ + L-tartrate => CO2 + D-glycerate in the cytosol. (R,R)-tartrate carboxy-lyase (D-glycerate-forming), irreversible, encoded by BD60_RS14120 and BD60_RS14120.
- L-tartrate => H2O + Oxaloacetate in the cytosol. L(+)-tartrate dehydratase (EC 4.2.1.32), encoded by BD60_RS07765 or BD60_RS07770.
- NAD+ + L-tartrate <=> H+ + NADH + Oxaloglycolate in the cytosol. tartrate dehydrogenase (EC 1.1.1.93), encoded by (BD60_RS14120 and BD60_RS14120) or (WP_000978495.1 or BD60_RS14120).
- NAD+ + meso-Tartrate <=> H+ + NADH + Oxaloglycolate in the cytosol. meso-Tartaric acid:NAD+ oxidoreductase (EC 1.1.1.93), encoded by (BD60_RS14120 and BD60_RS14120) or (BD60_RS14120 or WP_000978495.1).